acetoacetate degradation (to acetyl CoA) in an organism or community that the file does not name
Subsystem of 2775506928_genes (wtscott31/megasphaera-mjr8396c-gem), a genome-scale metabolic model of an organism or community that the file does not name. It holds 21 reactions and 3 genes.

1. Succinyl-CoA:acetyl-CoA C-acyltransferase, EC 2.3.1.16, 2.3.1.9
   CoA + 3-Oxoadipyl-CoA → Acetyl-CoA + Succinyl-CoA  (cytosol)
   Genes: 2776382512 or 2776382513

2. Acetyl-CoA:acetyl-CoA C-acetyltransferase, EC 2.3.1.16, 2.3.1.9
   2 Acetyl-CoA ⇌ CoA + Acetoacetyl-CoA  (cytosol)
   Genes: 2776382512 or 2776382513

3. Acetoacetyl-CoA:acetate CoA-transferase, EC 2.8.3.1, 2.8.3.8
   Acetate + Acetoacetyl-CoA ⇌ Acetyl-CoA + Acetoacetate  (cytosol)
   Genes: 2776382574

4. acetyl-CoA:propanoyl-CoA 2-C-acetyltransferase, EC 2.3.1.16, 2.3.1.9
   Acetyl-CoA + Propionyl-CoA ⇌ CoA + 2-Methylacetoacetyl-CoA  (cytosol)
   Genes: 2776382512 or 2776382513

5. butanoyl-CoA:acetyl-CoA C-butanoyltransferase, EC 2.3.1.16, 2.3.1.9
   Acetyl-CoA + Butyryl-CoA ⇌ CoA + 3-Oxohexanoyl-CoA  (cytosol)
   Genes: 2776382512 or 2776382513

6. Octanoyl-CoA:acetyl-CoA C-acyltransferase, EC 2.3.1.16, 2.3.1.9
   Acetyl-CoA + Octanoyl-CoA ⇌ CoA + 3-Oxodecanoyl-CoA  (cytosol)
   Genes: 2776382512 or 2776382513

7. myristoyl-CoA:acetylCoA C-myristoyltransferase, EC 2.3.1.16, 2.3.1.9
   Acetyl-CoA + Myristoyl-CoA ⇌ CoA + 3-Oxopalmitoyl-CoA  (cytosol)
   Genes: 2776382512 or 2776382513

8. Decanoyl-CoA:acetyl-CoA C-acyltransferase, EC 2.3.1.16, 2.3.1.9
   Acetyl-CoA + Decanoyl-CoA ⇌ CoA + 3-Oxododecanoyl-CoA  (cytosol)
   Genes: 2776382512 or 2776382513

9. Hexanoyl-CoA:acetyl-CoA C-acyltransferase, EC 2.3.1.16, 2.3.1.9
   Acetyl-CoA + Hexanoyl-CoA ⇌ CoA + 3-Oxooctanoyl-CoA  (cytosol)
   Genes: 2776382512 or 2776382513

10. rxn03796, EC 2.3.1.16, 2.3.1.9
   CoA + Benzoyl acetyl-CoA ⇌ H+ + Acetyl-CoA + Benzoyl-CoA  (cytosol)
   Genes: 2776382512 or 2776382513

11. Acyl-CoA:acetyl-CoA C-acyltransferase, EC 2.3.1.16, 2.3.1.9
   Acetyl-CoA + Acyl-CoA ⇌ CoA + 3-Oxoacyl-CoA  (cytosol)
   Genes: 2776382512 or 2776382513

12. Lauroyl-CoA:acetyl-CoA C-acyltransferase, EC 2.3.1.16, 2.3.1.9
   Acetyl-CoA + Lauroyl-CoA ⇌ CoA + 3-Oxotetradecanoyl-CoA  (cytosol)
   Genes: 2776382512 or 2776382513

13. rxn07681, EC 2.3.1.16, 2.3.1.9
   Acetyl-CoA + OPC6-CoA ⇌ CoA + 3-Oxo-OPC8-CoA  (cytosol)
   Genes: 2776382512 or 2776382513

14. rxn07685, EC 2.3.1.16, 2.3.1.9
   Acetyl-CoA + OPC4-CoA ⇌ CoA + 3-Oxo-OPC6-CoA  (cytosol)
   Genes: 2776382512 or 2776382513

15. rxn07689, EC 2.3.1.16, 2.3.1.9
   Acetyl-CoA + (+)-7-Isojasmonic acid CoA ⇌ CoA + 3-Oxo-OPC4-CoA  (cytosol)
   Genes: 2776382512 or 2776382513

16. rxn07727, EC 2.3.1.16, 2.3.1.9
   Acetyl-CoA + (4Z,7Z,10Z,13Z,16Z,19Z)-Docosahexaenoyl-CoA ⇌ CoA + (6Z,9Z,12Z,15Z,18Z,21Z)-3-Oxotetracosahexa-6,9,12,15,18,21-enoyl-CoA  (cytosol)
   Genes: 2776382512 or 2776382513

17. rxn07743, EC 2.3.1.16, 2.3.1.9
   Acetyl-CoA + (4Z,7Z,10Z,13Z,16Z)-Docosapentaenoyl-CoA ⇌ CoA + (6Z,9Z,12Z,15Z,18Z)-3-Oxotetracosapenta-6,9,12,15,18-enoyl-CoA  (cytosol)
   Genes: 2776382512 or 2776382513

18. 7-methyl-3-oxo-6-octenoyl-CoA:acetyl-CoA C-acyltransferase, EC 2.3.1.16, 2.3.1.9
   CoA + 7-Methyl-3-oxo-6-octenoyl-CoA ⇌ Acetyl-CoA + 5-Methylhex-4-enoyl-CoA  (cytosol)
   Genes: 2776382512 or 2776382513

19. 3-methylcrotonyl-CoA:acetyl-CoA C-acyltransferase, EC 2.3.1.16, 2.3.1.9
   CoA + 5-Methyl-3-oxo-4-hexenoyl-CoA ⇌ H+ + Acetyl-CoA + Dimethylacryloyl-CoA  (cytosol)
   Genes: 2776382512 or 2776382513

20. acetyl-CoA C-acyltransferase, putative / 3-ketoacyl-CoA thiolase, putative, EC 2.3.1.16, 2.3.1.9
   CoA + 3alpha,7alpha-Dihydroxy-5beta-24-oxocholestanoyl-CoA → Propionyl-CoA + Chenodeoxyglycocholoyl-CoA  (cytosol)
   Genes: 2776382512 or 2776382513

21. 3-ketoacyl-CoA thiolase, EC 2.3.1.16, 2.3.1.9
   CoA + 3-Oxostearoyl-CoA → H+ + Acetyl-CoA + Palmitoyl-CoA  (cytosol)
   Genes: 2776382512 or 2776382513

Genes: 2776382512, 2776382513, 2776382574